One subsystem of AGORA2 Staphylococcus aureus M0177, a genome-scale metabolic model of Staphylococcus aureus M0177, version 2.01: 7 reactions and 9 genes.

- Formate + Nicotinamide adenine dinucleotide => Carbon dioxide + Nicotinamide adenine dinucleotide - reduced in the cytosol. Formate Dehydrogenase (EC 1.2.1.2), encoded by UG9_RS13195 or UG9_RS15975 or UG9_RS13055.
- Carbon dioxide + glycolaldehyde => proton + 3-hydroxypyruvate in the cytosol. Glycoaldehyde:CO2 ligase (EC 4.1.1.40), no gene assigned.
- Oxidized ferredoxin + 2 L-glutamate <=> 2-Oxoglutarate + Reduced ferredoxin + L-glutamine in the cytosol. glu-L[c]:ferredoxin oxidoreductase (transaminating) (EC 1.4.7.1), encoded by UG9_RS13935.
- glyoxylate + Water + Nicotinamide adenine dinucleotide => 2 proton + Nicotinamide adenine dinucleotide - reduced + oxalate(2-) in the cytosol. Glyoxylate Oxidase, encoded by UG9_RS11245 or UG9_RS12280.
- glyoxylate + proton + Nicotinamide adenine dinucleotide - reduced => glycolate + Nicotinamide adenine dinucleotide in the cytosol. Glycolate dehydrogenase (NAD) (EC 1.1.1.26), encoded by (UG9_RS13170 or UG9_RS06270) and (UG9_RS06270 or UG9_RS13170).
- glyoxylate + proton + Nicotinamide adenine dinucleotide phosphate - reduced => glycolate + Nicotinamide adenine dinucleotide phosphate in the cytosol. Glycolate Dehydrogenase (NADP) (EC 1.1.1.79), encoded by (UG9_RS13170 or UG9_RS06270) and (UG9_RS13170 or UG9_RS06270).
- 2-phosphonatoglycolate(3-) + Water => glycolate + hydrogenphosphate in the cytosol. Phosphoglycolate Phosphatase (EC 3.1.3.18), encoded by UG9_RS13250.

Subsystem: Glyoxylate and dicarboxylate metabolism